Cardiolipin Biosynthesis CL(18:1(9Z)/16:0/20:4(5Z,8Z,11Z,14Z)/20:3(11Z,14Z,17Z)) (SMP0652051)

Organism: Rattus norvegicus
Category: Metabolite Pathway / Metabolic
Propagated by homology from SMP0214169

Summary:
Cardiolipin (CL) is an important component of the inner mitochondrial membrane where it constitutes about 20% of the total lipid composition. It is essential for the optimal function of numerous enzymes that are involved in mitochondrial energy metabolism (Wikipedia). Cardiolipin biosynthesis occurs mainly in the mitochondria, but there also exists an alternative synthesis route for CDP-diacylglycerol that takes place in the endoplasmic reticulum. This second route may supplement this pathway. All membrane-localized enzymes are coloured dark green in the image. First, dihydroxyacetone phosphate (or glycerone phosphate) from glycolysis is used by the cytosolic enzyme glycerol-3-phosphate dehydrogenase [NAD(+)] to synthesize sn-glycerol 3-phosphate. Second, the mitochondrial outer membrane enzyme glycerol-3-phosphate acyltransferase esterifies an acyl-group to the sn-1 position of sn-glycerol 3-phosphate to form 1-acyl-sn-glycerol 3-phosphate (lysophosphatidic acid or LPA). Third, the enzyme 1-acyl-sn-glycerol-3-phosphate acyltransferase converts LPA into phosphatidic acid (PA or 1,2-diacyl-sn-glycerol 3-phosphate) by esterifying an acyl-group to the sn-2 position of the glycerol backbone. PA is then transferred to the inner mitochondrial membrane to continue cardiolipin synthesis. Fourth, magnesium-dependent phosphatidate cytidylyltransferase catalyzes the conversion of PA into CDP-diacylglycerol. Fifth, CDP-diacylglycerol--glycerol-3-phosphate 3-phosphatidyltransferase synthesizes phosphatidylglycerophosphate (PGP). Sixth, phosphatidylglycerophosphatase and protein-tyrosine phosphatase dephosphorylates PGP to form phosphatidylglycerol (PG). Last, cardiolipin synthase catalyzes the synthesis of cardiolipin by transferring a phosphatidyl group from a second CDP-diacylglycerol to PG. It requires a divalent metal cation cofactor.

References:
PMID 15057822, PMID 22673903, PMID 15489334, PMID 15632090